Transport in Helicobacter pylori SouthAfrica20
Subsystem of 1352356.3 (emmamglass/Bacterial_Pathogens_GENRE_Database), a genome-scale metabolic model of Helicobacter pylori SouthAfrica20. It holds 45 reactions.
The model file names no subsystems; reactions are grouped by the subsystem or pathway that their identifiers have in BiGG, VMH, KEGG or MetaCyc, so a group may be only a fragment of its pathway.

1. Dipeptide transport (met-ala) (rxn30281_c)
   L-met-L-ala [extracellular] <-> L-met-L-ala [cytosol]

2. magnesium (Mg+2) transport in/out via proton antiport (periplasm) (rxn08921_c)
   2 H+ [extracellular] + Mg [extracellular] <-> 2 H+ [cytosol] + Mg [cytosol]

3. Tetrathionate Reductase (rxn13752_c)
   Tetrathionate [extracellular] + methymenaquinol 7 [extracellular] <-> methylmenaquinone 7 [cytosol] + 2 H2S2O3 [cytosol]

4. Tetrathionate Reductase (rxn30534_c)
   Ubiquinol-8 [extracellular] + Tetrathionate [extracellular] <-> 2 H2S2O3 [cytosol] + Ubiquinone-8 [cytosol]

5. Co(III) Reductase: S. oneidensis (rxn13679_c)
   2 Co3+ [extracellular] + methymenaquinol 7 [extracellular] <-> 2 H+ [cytosol] + 2 Co2+ [cytosol] + methylmenaquinone 7 [cytosol]

6. cobalt (Co+2) transport via diffusion (extracellular to periplasm) (rxn08241_c)
   Co2+ [extracellular] <-> Co2+ [cytosol]

7. Sulfite Reductase (methylmenaquinone) (rxn13746_c)
   Sulfite [extracellular] + 3 methymenaquinol 7 [extracellular] <-> 3 H2O [cytosol] + H2S [cytosol] + 3 methylmenaquinone 7 [cytosol]

8. Manganese oxide reductase (rxn13724_c)
   2 H+ [extracellular] + methymenaquinol 7 [extracellular] + Manganese(IV) oxide [extracellular] <-> 2 H2O [cytosol] + Mn2+ [cytosol] + methylmenaquinone 7 [cytosol]

9. manganese transport in via permease (no H+) (rxn08947_c)
   Mn2+ [extracellular] <-> Mn2+ [cytosol]

10. Dipeptide transport (gly-asn) (rxn30277_c)
   gly-L-asn [extracellular] <-> gly-L-asn [cytosol]

11. electrogenic potassium:proton antiport (rxn41398_c)
   K+ [extracellular] + 2 H+ [extracellular] <-> K+ [cytosol] + 2 H+ [cytosol]

12. Trans-Rxnbwi-115401.Ce.Maizeexp.So3_So3 (rxn12453_c)
   Sulfite [extracellular] <-> Sulfite [cytosol]

13. Chloride/Proton Antiport (rxn08233_c)
   2 Cl- [extracellular] + H+ [extracellular] <-> 2 Cl- [cytosol] + H+ [cytosol]

14. Mitochondrial thiamine pyrophosphate carrier 1 (rxn13096_c)
   TPP [extracellular] <-> TPP [cytosol]

15. Cotransport of L-histidine and H+ (rxn44825_c)
   2 L-Histidine [extracellular] + 2 H+ [extracellular] <-> 2 H+ [cytosol] + 2 L-Histidine [cytosol]

16. rxn11327 (rxn11327_c)
   Histidine [extracellular] + H+ [extracellular] <-> H+ [cytosol] + L-Histidine [cytosol]

17. - (rxn33818_c)
   CoproporphyrinogenIII [extracellular] <-> CoproporphyrinogenIII [cytosol]

18. calcium transport in/out via proton antiporter (rxn05514_c), EC 2.A.19.-.-
   Ca2+ [extracellular] + H+ [extracellular] <-> Ca2+ [cytosol] + H+ [cytosol]

19. Light_rxn_2 (rxn31585_c)
   3 Phosphate [extracellular] + 3 ADP [cytosol] + 14 H+ [extracellular] <-> 3 H2O [cytosol] + 3 ATP [cytosol] + 11 H+ [cytosol]

20. 3Mop Reversible Trasport (rxn11317_c)
   3MOP [extracellular] <-> 3MOP [cytosol]

21. Squalene-2,3-epoxide endoplamic reticular transport (rxn09640_c)
   Squalene 2,3-oxide [extracellular] <-> Squalene 2,3-oxide [cytosol]

22. L-Aspartate Oxidase (rxn13664_c)
   H2O [extracellular] + 2 Cytochrome c3+ [extracellular] + Sulfite [extracellular] <-> Sulfate [cytosol] + 3 H+ [cytosol] + 2 Cytochrome c2+ [cytosol]

23. cytochrome-c reductase (ubiquinol8: 4 protons translocated) (rxn13689_c), EC 1.10.2.2
   2 H+ [extracellular] + 2 Cytochrome c3+ [extracellular] + Ubiquinol-8 [extracellular] <-> 4 H+ [cytosol] + 2 Cytochrome c2+ [cytosol] + Ubiquinone-8 [cytosol]

24. ADP:ATP exchange (rxn45866_c)
   Phosphate [extracellular] <-> ATP [cytosol] + ADP [cytosol] + Phosphate [cytosol]

25. Transport of dethiobiotin, mitochondrial (rxn13121_c)
   Dethiobiotin [extracellular] <-> Dethiobiotin [cytosol]

26. Trans-Rxnbwi-115637.Ce.Maizeexp.Val_Val (rxn05669_c)
   H+ [extracellular] + L-Valine [extracellular] <-> H+ [cytosol] + L-Valine [cytosol]

27. Trans-Rxnavi-26568.Ce (rxn05468_c)
   O2 [extracellular] <-> O2 [cytosol]

28. Cotransport of L-phenylalanine and H+ (rxn40745_c)
   2 L-Phenylalanine [extracellular] + 2 H+ [extracellular] <-> 2 L-Phenylalanine [cytosol] + 2 H+ [cytosol]

29. Cotransport of L-serine and H+ (rxn42988_c)
   2 L-Serine [extracellular] + 2 H+ [extracellular] <-> 2 L-Serine [cytosol] + 2 H+ [cytosol]

30. Cotransport of L-glycine and H+ (rxn42058_c)
   2 Glycine [extracellular] + 2 H+ [extracellular] <-> 2 Glycine [cytosol] + 2 H+ [cytosol]

31. aspartate-glutamate peroxisomal shuttle (rxn09865_c)
   L-Glutamate [extracellular] + L-Aspartate [extracellular] <-> L-Glutamate [cytosol] + L-Aspartate [cytosol]

32. sodium independent glutamine/arginine exchange (rxn27379_c)
   L-Arginine [extracellular] + L-Glutamine [extracellular] <-> L-Arginine [cytosol] + L-Glutamine [cytosol]

33. Cotransport of L-leucine and H+ (rxn46214_c)
   2 H+ [extracellular] + 2 L-Leucine [extracellular] <-> 2 H+ [cytosol] + 2 L-Leucine [cytosol]

34. L-lysine transport via diffusion (extracellular to periplasm) (rxn08856_c)
   L-Lysine [extracellular] <-> L-Lysine [cytosol]

35. Trans-Rxnbwi-115637.Ce.Maizeexp.Tyr_Tyr (rxn05301_c), EC 2.A.3.1.-
   L-Tyrosine [extracellular] + H+ [extracellular] <-> H+ [cytosol] + L-Tyrosine [cytosol]

36. L-Isoleucine Transport In Via Sodium Symport (rxn05241_c)
   L-Isoleucine [extracellular] + Na+ [extracellular] <-> L-Isoleucine [cytosol] + Na+ [cytosol]

37. tryptophan uptake (rxn05222_c)
   L-Tryptophan [extracellular] <-> L-Tryptophan [cytosol]

38. D-Glucose Transport Via Pep:Pyr Pts (rxn05226_c)
   D-Glucose [extracellular] + Phosphoenolpyruvate [cytosol] -> Pyruvate [cytosol] + D-glucose-6-phosphate [cytosol]

39. Ferric Iron Updtake (Oxidizing), Plasma Membrane (rxn34424_c)
   O2 [extracellular] + 4 H+ [extracellular] + 4 Fe2+ [extracellular] <-> 2 H2O [cytosol] + 4 fe3 [cytosol]

40. Cotransport of L-alanine and H+ (rxn47859_c)
   2 L-Alanine [extracellular] + 2 H+ [extracellular] <-> 2 L-Alanine [cytosol] + 2 H+ [cytosol]

41. Trans-Rxnbwi-115362.Ce.Maizeexp.Asn_Asn (rxn05220_c)
   L-Asparagine [extracellular] <-> L-Asparagine [cytosol]

42. Na+/Proline-L Symporter (rxn05221_c)
   L-Proline [extracellular] + Na+ [extracellular] <-> L-Proline [cytosol] + Na+ [cytosol]

43. Trans-Rxnbwi-115637.Ce.Maizeexp.Thr_Thr (rxn05300_c)
   H+ [extracellular] + L-Threonine [extracellular] <-> H+ [cytosol] + L-Threonine [cytosol]

44. Cotransport of L-cysteine and H+ (rxn47074_c)
   2 H+ [extracellular] + 2 L-Cysteine [extracellular] <-> 2 H+ [cytosol] + 2 L-Cysteine [cytosol]

45. Cotransport of L-methionine and H+ (rxn47471_c)
   2 L-Methionine [extracellular] + 2 H+ [extracellular] <-> 2 L-Methionine [cytosol] + 2 H+ [cytosol]